AGORA2 Escherichia coli EC1864: Pyrimidine synthesis
Organism: Escherichia coli EC1864
23 reactions and 22 genes.

- 2 ATP + L-glutamine + Water + Bicarbonate -> 2 ADP + Carbamoyl phosphate + L-glutamate + 2 proton + hydrogenphosphate in the cytosol. Carbamoyl-Phosphate Synthase (Glutamine-Hydrolysing) (EC 6.3.5.5), encoded by 1005549.3.182_4.peg or 1005549.3.183_1.peg. Rhea 18636; KEGG R00575; MetaNetX MNXR96485.
- L-aspartate + Carbamoyl phosphate -> N-Carbamoyl-L-aspartate + proton + hydrogenphosphate in the cytosol. aspartate carbamoyltransferase (EC 2.1.3.2), encoded by 1005549.3.5331_5.peg. Rhea 20016; KEGG R01397; MetaNetX MNXR96080.
- (S)-dihydroorotate + Water <-> N-Carbamoyl-L-aspartate + proton in the cytosol. Dihydroorotase (EC 3.5.2.3), encoded by 1005549.3.1536_6.peg. Rhea 24299; KEGG R01993; MetaNetX MNXR97428.
- ATP + L-glutamine + Water + UTP -> ADP + CTP + L-glutamate + 2 proton + hydrogenphosphate in the cytosol. CTP Synthase (Glutamine) (EC 6.3.4.2), encoded by 1005549.3.3672_19.peg. Rhea 26429; KEGG R00573; MetaNetX MNXR96945.
- (S)-dihydroorotate + Ubiquinone-8 -> Orotate + Ubiquinol-8 in the cytosol. dihydoorotic acid dehydrogenase (quinone8) (EC 1.3.5.2), encoded by 1005549.3.1230_12.peg. MetaNetX MNXR68704.
- Orotate + 5-Phospho-alpha-D-ribose 1-diphosphate -> Orotidine 5-phosphate + Diphosphate in the cytosol. Orotidine-5-phosphate pyrophosphate phosphoribosyltransferase (EC 2.4.2.10), encoded by 1005549.3.4610_13.peg. MetaNetX MNXR69599.
- proton + Orotidine 5-phosphate -> Carbon dioxide + UMP in the cytosol. Orotidine-5-Phosphate Decarboxylase (EC 4.1.1.23), encoded by 1005549.3.1898_14.peg. Rhea 11599; KEGG R00965; MetaNetX MNXR102190.
- (S)-dihydroorotate + Menaquinone 8 -> Menaquinol 8 + Orotate in the cytosol. dihydroorotic acid (menaquinone-8) (EC 1.3.5.2), encoded by 1005549.3.1230_12.peg. MetaNetX MNXR26702.
- ATP + Uridine -> ADP + proton + UMP in the cytosol. Uridine Kinase (ATP:Uridine) (EC 2.7.1.213, 2.7.1.48), encoded by ECEC1864_RS11800 or WP_001295424.1 or (WP_000808390.1 or ECEC1864_RS07805). KEGG R00964; MetaNetX MNXR105162.
- Cytidine + dCTP -> CMP + dCDP + proton in the cytosol. cytidine kinase (dCTP:Cytidine) (EC 2.7.1.48), encoded by ECEC1864_RS11800 or (ECEC1864_RS07805 or WP_000808390.1). MetaNetX MNXR73903.
- Cytidine + dUTP -> CMP + dUDP + proton in the cytosol. cytidine kinase (dUTP:Cytidine) (EC 2.7.1.48), encoded by ECEC1864_RS11800 or (ECEC1864_RS07805 or WP_000808390.1). MetaNetX MNXR73904.
- Cytidine + dATP -> CMP + dADP + proton in the cytosol. cytidine kinase (dATP:Cytidine) (EC 2.7.1.48), encoded by ECEC1864_RS11800 or (ECEC1864_RS07805 or WP_000808390.1). MetaNetX MNXR59265.
- Cytidine + dGTP -> CMP + dGDP + proton in the cytosol. cytidine kinase (dGTP:Cytidine) (EC 2.7.1.48), encoded by ECEC1864_RS11800 or (WP_000808390.1 or ECEC1864_RS07805). MetaNetX MNXR73843.
- Cytidine + dTTP -> CMP + dTDP + proton in the cytosol. cytidine kinase (dTTP:Cytidine) (EC 2.7.1.48), encoded by ECEC1864_RS11800 or (ECEC1864_RS07805 or WP_000808390.1). MetaNetX MNXR73844.
- GTP + Uridine -> GDP + proton + UMP in the cytosol. uridine kinase (GTP:Uridine) (EC 2.7.1.48), encoded by ECEC1864_RS11800 or WP_001295424.1 or (ECEC1864_RS07805 or WP_000808390.1). KEGG R00968; MetaNetX MNXR105163.
- ITP(3-) + Uridine -> proton + IDP(3-) + UMP in the cytosol. uridine kinase (ITP:Uridine) (EC 2.7.1.48), encoded by ECEC1864_RS11800 or WP_001295424.1 or (ECEC1864_RS07805 or WP_000808390.1). KEGG R00970; MetaNetX MNXR105164.
- Uridine + UTP -> proton + UDP + UMP in the cytosol. uridine kinase (UTP:Uridine) (EC 2.7.1.48), encoded by ECEC1864_RS11800 or (ECEC1864_RS07805 or WP_000808390.1). MetaNetX MNXR73712.
- dCTP + Uridine -> dCDP + proton + UMP in the cytosol. uridine kinase (dCTP:Uridine) (EC 2.7.1.48), encoded by ECEC1864_RS11800 or (WP_000808390.1 or ECEC1864_RS07805). MetaNetX MNXR73895.
- dUTP + Uridine -> dUDP + proton + UMP in the cytosol. uridine kinase (dUTP:Uridine) (EC 2.7.1.48), encoded by ECEC1864_RS11800 or (WP_000808390.1 or ECEC1864_RS07805). MetaNetX MNXR73896.
- dATP + Uridine -> dADP + proton + UMP in the cytosol. uridine kinase (dATP:Uridine) (EC 2.7.1.48), encoded by ECEC1864_RS11800 or (WP_000808390.1 or ECEC1864_RS07805). MetaNetX MNXR59266.
- dGTP + Uridine -> dGDP + proton + UMP in the cytosol. uridine kinase (dGTP:Uridine) (EC 2.7.1.48), encoded by ECEC1864_RS11800 or (ECEC1864_RS07805 or WP_000808390.1). MetaNetX MNXR73814.
- dTTP + Uridine -> dTDP + proton + UMP in the cytosol. uridine kinase (dTTP:Uridine) (EC 2.7.1.48), encoded by ECEC1864_RS11800 or (WP_000808390.1 or ECEC1864_RS07805). MetaNetX MNXR73845.
- alpha-D-Ribose 5-phosphate + uracil <-> Water + Pseudouridine 5-phosphate in the cytosol. yUMP synthetase (EC 4.2.1.70), encoded by (ECEC1864_RS06005 and ECEC1864_RS10235) or (ECEC1864_RS10870 and ECEC1864_RS23940 and (WP_000846342.1 or ECEC1864_RS17815) and ECEC1864_RS17180 and (ECEC1864_RS08715 or WP_000079092.1) and ECEC1864_RS16100). MetaNetX MNXR70083.

Genes: 1005549.3.5331_5.peg, 1005549.3.182_4.peg, 1005549.3.183_1.peg, 1005549.3.3672_19.peg, 1005549.3.1230_12.peg, 1005549.3.1536_6.peg, 1005549.3.1898_14.peg, 1005549.3.4610_13.peg, ECEC1864_RS11800, WP_001295424.1, WP_000808390.1, ECEC1864_RS07805, ECEC1864_RS06005, ECEC1864_RS10235, ECEC1864_RS10870, ECEC1864_RS23940, WP_000846342.1, ECEC1864_RS17815, ECEC1864_RS17180, ECEC1864_RS08715, WP_000079092.1, ECEC1864_RS16100